Cardiolipin Biosynthesis CL(i-13:0/i-21:0/i-14:0/i-17:0) (SMP0059996, PW060942)

Organism: Homo sapiens
Category: Disease

Summary:
Cardiolipin (CL) is an important component of the inner mitochondrial membrane where it constitutes about 20% of the total lipid composition. It is essential for the optimal function of numerous enzymes that are involved in mitochondrial energy metabolism. (Wikipedia) Cardiolipin biosynthesis occurs mainly in the mitochondria, but there also exists an alternative synthesis route for CDP-diacylglycerol that takes place in the endoplasmic reticulum. This second route may supplement this pathway. All membrane-localized enzymes are coloured dark green in the image. First, dihydroxyacetone phosphate (or glycerone phosphate) from glycolysis is used by the cytosolic enzyme glycerol-3-phosphate dehydrogenase [NAD(+)] to synthesize sn-glycerol 3-phosphate. Second, the mitochondrial outer membrane enzyme glycerol-3-phosphate acyltransferase esterifies an acyl-group to the sn-1 position of sn-glycerol 3-phosphate to form 1-acyl-sn-glycerol 3-phosphate (lysophosphatidic acid or LPA). Third, the enzyme 1-acyl-sn-glycerol-3-phosphate acyltransferase converts LPA into phosphatidic acid (PA or 1,2-diacyl-sn-glycerol 3-phosphate) by esterifying an acyl-group to the sn-2 position of the glycerol backbone. PA is then transferred to the inner mitochondrial membrane to continue cardiolipin synthesis. Fourth, magnesium-dependent phosphatidate cytidylyltransferase catalyzes the conversion of PA into CDP-diacylglycerol. Fifth, CDP-diacylglycerol--glycerol-3-phosphate 3-phosphatidyltransferase synthesizes phosphatidylglycerophosphate (PGP). Sixth, phosphatidylglycerophosphatase and protein-tyrosine phosphatase dephosphorylates PGP to form phosphatidylglycerol (PG). Last, cardiolipin synthase catalyzes the synthesis of cardiolipin by transferring a phosphatidyl group from a second CDP-diacylglycerol to PG. It requires a divalent metal cation cofactor. Newly synthesized cardiolipins undergo remodeling, a process carried out by the enzyme tafazzin. A mutated tafazzin gene disrupts this post-synthetic remodeling and causes Barth syndrome (BTHS), an X-linked human disease (PMID: 16973164). BTHS patients seem to lack acyl specificity and consequently, many potential cardiolipin species can exist (PMID: 16226238).

Proteins:
Phosphatidate cytidylyltransferase 2 (CDS2, O95674); Cardiolipin synthase (CRLS1, Q9UJA2); CDP-diacylglycerol--glycerol-3-phosphate 3-phosphatidyltransferase, mitochondrial (PGS1, Q32NB8); Glycerol-3-phosphate acyltransferase 1, mitochondrial (GPAM, Q9HCL2); Glycerol-3-phosphate dehydrogenase [NAD(+)], cytoplasmic (GPD1, P21695); Phosphatidylglycerophosphatase and protein-tyrosine phosphatase 1 (PTPMT1, Q8WUK0); 1-acyl-sn-glycerol-3-phosphate acyltransferase epsilon (AGPAT5, Q9NUQ2)

Metabolites:
CDP-DG(i-13:0/i-21:0); CDP-DG(i-14:0/i-17:0); CL(i-13:0/i-21:0/i-14:0/i-17:0); Coenzyme A; Cytidine monophosphate; Cytidine triphosphate; Dihydroxyacetone phosphate; Glycerol 3-phosphate; Hydrogen Ion; Isoheneicosanoyl-CoA; Isotridecanoyl-CoA; LPA(i-13:0/0:0); NAD; NADH; PA(i-13:0/i-21:0); PG(i-13:0/i-21:0); PGP(i-13:0/i-21:0); Phosphate; Pyrophosphate; Water

Steps:
1. NADH + Dihydroxyacetone phosphate + Hydrogen Ion => NAD + Glycerol 3-phosphate; catalysed by Glycerol-3-phosphate dehydrogenase [NAD(+)], cytoplasmic (GPD1)
2. Isotridecanoyl-CoA + Glycerol 3-phosphate => Coenzyme A + LPA(i-13:0/0:0); catalysed by Glycerol-3-phosphate acyltransferase 1, mitochondrial (GPAM)
3. LPA(i-13:0/0:0) + Isoheneicosanoyl-CoA => Coenzyme A + PA(i-13:0/i-21:0); catalysed by 1-acyl-sn-glycerol-3-phosphate acyltransferase epsilon (AGPAT5)
4. Cytidine triphosphate + PA(i-13:0/i-21:0) => CDP-DG(i-13:0/i-21:0) + Pyrophosphate; catalysed by Phosphatidate cytidylyltransferase 2 (CDS2); EC 2.7.7.41
5. CDP-DG(i-13:0/i-21:0) + Glycerol 3-phosphate => Cytidine monophosphate + PGP(i-13:0/i-21:0); catalysed by CDP-diacylglycerol--glycerol-3-phosphate 3-phosphatidyltransferase, mitochondrial (PGS1); EC 2.7.8.5
6. PGP(i-13:0/i-21:0) + Water => PG(i-13:0/i-21:0) + Phosphate; catalysed by Phosphatidylglycerophosphatase and protein-tyrosine phosphatase 1 (PTPMT1)
7. CDP-DG(i-14:0/i-17:0) + PG(i-13:0/i-21:0) => Cytidine monophosphate + CL(i-13:0/i-21:0/i-14:0/i-17:0); catalysed by Cardiolipin synthase (CRLS1)

Linked pathways:
Glycolysis via Dihydroxyacetone phosphate

References:
PMID 16678169, PMID 21173190, PMID 22409430, PMID 18238778, PMID 16460752, PMID 24549054, PMID 7772607, PMID 14702039, PMID 17974005